Lactobacillus parakefiri DSM 10551 (Tjmoutinho/Lactobacillus): genome-scale metabolic model of Lentilactobacillus parakefiri DSM 10551
File 1423787.3.xml in the GitHub repository Tjmoutinho/Lactobacillus.

The model has 1125 reactions, 1186 metabolites and 1147 genes. Metabolites by compartment: cytosol 1087, extracellular 99.
The model file names no subsystems; reactions are grouped by the subsystem or pathway that their identifiers have in BiGG, VMH, KEGG or MetaCyc, so a group may be only a fragment of its pathway.

Subsystems (reactions, genes):
- Reactions with no subsystem: 282, 414
- Transport: 104, 180
- Exchange and demand reactions: 100, 0
- Purine metabolism: 58, 85
- Pyrimidine metabolism: 45, 79
- Arginine and proline metabolism: 20, 32
- Glycolysis / Gluconeogenesis: 19, 60
- Glycine, serine and threonine metabolism: 19, 56
- Porphyrin and chlorophyll metabolism: 19, 11
- Fatty acid biosynthesis: 18, 7
- Cysteine and methionine metabolism: 17, 28
- Pentose and glucuronate interconversions: 15, 42
- Phenylalanine, tyrosine and tryptophan biosynthesis: 15, 26
- Pentose phosphate pathway: 15, 36
- Alanine, aspartate and glutamate metabolism: 14, 31
- Galactose metabolism: 14, 21
- Fatty acid elongation: 13, 4
- Histidine metabolism: 13, 24
- Pyruvate metabolism: 13, 35
- Nicotinate and nicotinamide metabolism: 13, 26
- Amino sugar and nucleotide sugar metabolism: 13, 23
- Pantothenate and CoA biosynthesis: 11, 15
- One carbon pool by folate: 11, 14
- Terpenoid backbone biosynthesis: 10, 18
- Folate biosynthesis: 9, 11
- Glycerophospholipid metabolism: 9, 20
- Glyoxylate and dicarboxylate metabolism: 9, 12
- Ubiquinone and other terpenoid-quinone biosynthesis: 9, 16
- Propanoate metabolism: 8, 18
- Primary bile acid biosynthesis: 8, 12
- Peptidoglycan biosynthesis: 7, 11
- Starch and sucrose metabolism: 7, 14
- Lysine biosynthesis: 7, 8
- Vitamin B6 metabolism: 7, 12
- Thiamine metabolism: 7, 15
- Naphthalene degradation: 7, 13
- Anthocyanin biosynthesis: 6, 2
- Valine, leucine and isoleucine degradation: 6, 8
- Glutathione metabolism: 5, 13
- Fructose and mannose metabolism: 5, 12
- Methane metabolism: 4, 8
- Phenylalanine metabolism: 4, 11
- beta-Alanine metabolism: 4, 7
- Glycerolipid metabolism: 4, 19
- Streptomycin biosynthesis: 4, 10
- Atrazine degradation: 4, 4
- Geraniol degradation: 4, 4
- Retinol metabolism: 4, 13
- Sphingolipid metabolism: 3, 2
- alpha-Linolenic acid metabolism: 3, 2
- Fatty Acid Degradation: 3, 15
- Lysine degradation: 3, 4
- Riboflavin metabolism: 3, 4
- Butanoate metabolism: 3, 6
- superpathway of chorismate metabolism: 3, 2
- Drug metabolism - cytochrome P450: 3, 11
- Tryptophan metabolism: 3, 4
- D-Glutamine and D-glutamate metabolism: 3, 6
- Benzoate degradation: 2, 4
- Limonene and pinene degradation: 2, 2
- Ascorbate and aldarate metabolism: 2, 4
- Taurine and hypotaurine metabolism: 2, 6
- Inositol phosphate metabolism: 2, 2
- Steroid biosynthesis: 2, 2
- Arachidonic acid metabolism: 2, 2
- Ether lipid metabolism: 2, 2
- Polycyclic aromatic hydrocarbon degradation: 2, 2
- Chloroalkane and chloroalkene degradation: 2, 11
- Carbon fixation in photosynthetic organisms: 2, 6
- D-Alanine metabolism: 2, 4
- Carotenoid biosynthesis: 2, 7
- Glycosphingolipid biosynthesis - ganglio series: 2, 3
- Zeatin biosynthesis: 2, 2
- Drug metabolism - other enzymes: 2, 4
- Tyrosine metabolism: 2, 16
- S-adenosyl-L-methionine cycle I: 1, 2
- homospermidine biosynthesis: 1, 2
- (aminomethyl)phosphonate degradation: 1, 2
- Tropane, piperidine and pyridine alkaloid biosynthesis: 1, 2
- Phosphonate and phosphinate metabolism: 1, 2
- 2-deoxy-D-glucose 6-phosphate degradation: 1, 1
- pyruvate fermentation to opines: 1, 2
- L-proline biosynthesis II (from arginine): 1, 3
- poly(ribitol phosphate) wall teichoic acid biosynthesis I (B. subtilis): 1, 2
- fructan biosynthesis: 1, 4
- glycerol degradation I: 1, 2
- citrate lyase activation: 1, 2
- Clavulanic acid biosynthesis: 1, 4
- Aminobenzoate degradation: 1, 2
- acetyl-CoA fermentation to butanoate II: 1, 2
- Synthesis and degradation of ketone bodies: 1, 2
- Lipoic acid metabolism: 1, 10
- Flavone and flavonol biosynthesis: 1, 2
- rubber biosynthesis: 1, 2
- Nitrogen metabolism: 1, 2
- sophoraflavanone G biosynthesis: 1, 2
- formaldehyde oxidation II (glutathione-dependent): 1, 1
- heterolactic fermentation: 1, 4
- ATP biosynthesis: 1, 9
- Citrate cycle (TCA cycle): 1, 2
- Lipopolysaccharide biosynthesis: 1, 2
- superpathway of methylglyoxal degradation: 1, 6
- dibenzothiophene desulfurization: 1, 3
- lactose degradation II: 1, 1
- Toluene degradation: 1, 2
- Cyanoamino acid metabolism: 1, 2
- Metabolism of xenobiotics by cytochrome P450: 1, 11
- L-lysine biosynthesis V: 1, 2
- Sesquiterpenoid and triterpenoid biosynthesis: 1, 2
- Styrene degradation: 1, 2
- C5-Branched dibasic acid metabolism: 1, 2
- sedoheptulose bisphosphate bypass: 1, 4
- pentose phosphate pathway (oxidative branch) I: 1, 2
- superpathway of pentose and pentitol degradation: 1, 3
- L-leucine degradation I: 1, 0
- enterobacterial common antigen biosynthesis: 1, 0
- L-isoleucine degradation I: 1, 0

Biomass reaction GramPositiveBiomass auto biomass: 41.2914 ATP + 0.00793966 NAD + 0.00793966 NADP + 0.00793966 CoA + 0.00793966 FAD + 0.00793966 Pyridoxal phosphate + 0.00793966 S-Adenosyl-L-methionine + 0.261005 L-Glutamate + 0.00793966 Heme + 0.00793966 Mn2+ + 0.409331 Glycine + 0.00793966 Zn2+ + 0.267561 L-Alanine + 0.0424026 GTP + 0.323695 L-Lysine + 0.148326 L-Aspartate + 0.00793966 GSH + 0.00793966 Sulfate + 0.193398 L-Arginine + 0.0261242 CTP + 0.261005 L-Glutamine + 0.216753 L-Serine + 0.00793966 TPP + 0.00793966 Cu2+ + 0.113498 L-Methionine + 0.0282247 UTP + 0.00793966 Ca2+ + 0.0544956 L-Tryptophan + 0.176189 L-Phenylalanine + 41.257 H+ + 0.11104 L-Tyrosine + 0.056954 L-Cysteine + 0.00793966 Tetrahydrofolate + 0.00793966 Cl- + 0.34746 L-Leucine + 0.0154292 dATP + 0.00793966 Putrescine + 0.0819482 L-Histidine + 0.161028 L-Proline + 0.148326 L-Asparagine + 0.00793966 Co2+ + 0.307716 L-Valine + 0.186842 L-Threonine + 0.00793966 Calomide + 0.00793966 10-Formyltetrahydrofolate + 0.00793966 K+ + 0.00793966 Riboflavin + 0.0114463 dGTP + 0.00793966 Mg + 0.00793966 Spermidine + 0.270429 L-Isoleucine + 0.00793966 5-Methyltetrahydrofolate + 0.0114463 dCTP + 0.0154292 TTP + 0.00793966 Siroheme + 0.00180606 Bactoprenyl diphosphate + 0.00793966 Fe2+ + 0.00793966 fe3 + 0.00180606 tcam + 0.00793966 ACP + 0.00793966 2-Demethylmenaquinone 8 + 0.00793966 Menaquinone 8 + 0.00858713 phosphatidylethanolamine dioctadecanoyl + 0.00858713 Phosphatidylglycerol dioctadecanoyl + 0.00793966 Ubiquinone-8 + 0.00180606 Peptidoglycan polymer (n subunits) + 0.00180606 glycerol teichoic acid (n=45), linked, unsubstituted + 0.00180606 glycerol teichoic acid (n=45), linked, D-ala substituted + 0.00180606 glycerol teichoic acid (n=45), linked, glucose substituted + 0.00858713 Diisoheptadecanoylphosphatidylethanolamine + 0.00858713 Dianteisoheptadecanoylphosphatidylethanolamine + 0.00858713 Diisoheptadecanoylphosphatidylglycerol + 0.00858713 Dianteisoheptadecanoylphosphatidylglycerol + 0.00180606 Stearoyllipoteichoic acid (n=24), linked, unsubstituted + 0.00180606 Isoheptadecanoyllipoteichoic acid (n=24), linked, unsubstituted + 0.00180606 Anteisoheptadecanoyllipoteichoic acid (n=24), linked, unsubstituted + 0.00180606 Stearoyllipoteichoic acid (n=24), linked, glucose substituted + 0.00180606 Isoheptadecanoyllipoteichoic acid (n=24), linked, glucose substituted + 0.00180606 Anteisoheptadecanoyllipoteichoic acid (n=24), linked, glucose substituted + 0.00180606 Stearoyllipoteichoic acid (n=24), linked, N-acetyl-D-glucosamine + 0.00180606 Isoheptadecanoyllipoteichoic acid (n=24), linked, N-acetyl-D-glucosamine + 0.00180606 Anteisoheptadecanoyllipoteichoic acid (n=24), linked, N-acetyl-D-glucosamine + 0.00180606 Stearoyllipoteichoic acid (n=24), linked, D-alanine substituted + 0.00180606 Isoheptadecanoyllipoteichoic acid (n=24), linked, D-alanine substituted + 0.00180606 Anteisoheptadecanoyllipoteichoic acid (n=24), linked, D-alanine substituted + 0.00858713 Stearoylcardiolipin (B. subtilis) + 0.00858713 Isoheptadecanoylcardiolipin (B. subtilis) + 0.00858713 Anteisoheptadecanoylcardiolipin (B. subtilis) + Protein biosynthesis + DNA replication + RNA transcription => 45.354 H2O + 41.257 ADP + 41.2491 Phosphate + 0.184897 PPi + 0.00793966 Dimethylbenzimidazole + 0.00793966 Cobinamide + Biomass + 0.00793966 apo-ACP + 0.00722423 Peptidoglycan polymer (n-1 subunits)